Path2Models BMID000000142687: Arachidonic acid metabolism
Organism: Streptococcus equi subsp. zooepidemicus (strain ATCC 35246 / C74-63)
2 reactions and 1 gene.
The model assigns no subsystems; reactions are grouped by the KEGG pathway of their KEGG reaction, so a group may be only a fragment of its pathway. Arrows are two-way because the pipeline did not curate directions.

1. Glutathione: 15-HPETE oxidoreductase, EC 1.11.1.9
   15(S)-HPETE(1-) + 2 glutathione ⇌ glutathione disulfide(2-) + H2O + 15(S)-HETE(1-)  (intracellular)
   Genes: SeseC_00965

2. Glutathione: 5-HPETE oxidoreductase, EC 1.11.1.9
   2 glutathione + 5(S)-HPTE ⇌ glutathione disulfide(2-) + H2O + 5-hydroxy-6E,8Z,11Z,14Z-icosatetraenoate  (intracellular)
   Genes: SeseC_00965